KBase model GCF_000828655.1: Arginine and proline metabolism
Organism: Pseudothermotoga caldifontis AZM44c09
11 reactions and 6 genes.
The model file names no subsystems; reactions are grouped by the subsystem or pathway that their identifiers have in BiGG, VMH, KEGG or MetaCyc, so a group may be only a fragment of its pathway.

1. N2-Acetyl-L-ornithine:2-oxoglutarate aminotransferase (rxn01637_c0), EC 2.6.1.11
   2-Oxoglutarate + N-Acetylornithine <=> L-Glutamate + 2-Acetamido-5-oxopentanoate  (cytosol)
   Genes: TSP01S_RS09570
   KEGG R02283

2. L-Ornithine:2-oxo-acid aminotransferase (rxn00467_c0), EC 2.6.1.13
   2-Oxoglutarate + Ornithine <=> L-Glutamate + L-Glutamate5-semialdehyde  (cytosol)
   Genes: TSP01S_RS08250
   KEGG R00667

3. L-glutamate 5-semialdehyde dehydratase (spontaneous) (rxn02374_c0)
   L-Glutamate5-semialdehyde => H2O + H+ + 1-Pyrroline-5-carboxylate  (cytosol)
   KEGG R03314

4. L-Proline:NADP+ 5-oxidoreductase (rxn00931_c0), EC 1.5.1.2
   NADP + L-Proline <=> NADPH + 2 H+ + 1-Pyrroline-5-carboxylate  (cytosol)
   Genes: TSP01S_RS08720
   KEGG R01251

5. L-Proline:NAD+ 5-oxidoreductase (rxn00929_c0), EC 1.5.1.2
   NAD + L-Proline <=> NADH + 2 H+ + 1-Pyrroline-5-carboxylate  (cytosol)
   Genes: TSP01S_RS08720
   KEGG R01248

6. 4-Aminobutyraldehyde:NAD+ oxidoreductase (rxn01459_c0), EC 1.2.1.3
   H2O + NADP + 4-Aminobutanal <=> NADPH + 2 H+ + GABA  (cytosol)
   Genes: TSP01S_RS01835
   KEGG R01986

7. 4-aminobutanal:NAD+ 1-oxidoreductase (rxn01851_c0), EC 1.2.1.-, 1.2.1.19, 1.2.1.3
   H2O + NAD + 4-Aminobutanal => NADH + 2 H+ + GABA  (cytosol)
   Genes: TSP01S_RS01835
   KEGG R02549

8. Agmatine iminohydrolase (rxn01029_c0), EC 3.5.3.12
   H2O + Agmatine => NH3 + N-Carbamoylputrescine  (cytosol)
   Genes: TSP01S_RS00135
   KEGG R01416

9. Carbamoyl-phosphate:L-ornithine carbamoyltransferase (rxn01019_c0), EC 2.1.3.3
   Ornithine + Carbamoylphosphate => Phosphate + H+ + Citrulline  (cytosol)
   Genes: TSP01S_RS09065
   KEGG R01398

10. L-ornithine carboxy-lyase (putrescine-forming) (rxn00470_c0), EC 4.1.1.17
   Ornithine + H+ => CO2 + Putrescine  (cytosol)
   KEGG R00670

11. Spermidine:(acceptor) oxidoreductase (rxn01401_c0), EC 1.5.3.14, 1.5.99.6
   H2O2 + 4-Aminobutanal + 1,3-Propanediamine => H2O + O2 + Spermidine  (cytosol)
   KEGG R01914